One subsystem of AGORA2 Escherichia coli KTE112, a genome-scale metabolic model of Escherichia coli KTE112, version 2.01: 18 reactions and 33 genes.

1. 2-Hydroxybutyrate:NAD+ Oxidoreductase, EC 1.1.1.27
   2-Hydroxybutyrate + NAD+ <-> 2-Oxobutanoate + H+ + NADH  (cytosol)
   Genes: WIC_RS05160

2. 2-Oxobutanoate formate lyase, EC 2.3.1.54
   2-Oxobutanoate + CoA -> Formate + Propanoyl-CoA  (cytosol)
   Genes: (WIC_RS03400 or WIC_RS20285 or WIC_RS07625) or WIC_RS07625

3. 2-Methylcitrate Synthase, EC 2.3.3.5
   H2O + Oxaloacetate + Propanoyl-CoA -> 2-methylcitrate(3-) + CoA + H+  (cytosol)
   Genes: (WIC_RS23005 or WP_001285909.1) or WIC_RS03120

4. 2-methylcitrate dehydratase, EC 4.2.1.79
   2-methylcitrate(3-) -> (Z)-but-2-ene-1,2,3-tricarboxylate + H2O  (cytosol)
   Genes: WIC_RS23000 or WP_001275878.1

5. 2-methylisocitrate dehydratase, EC 4.2.1.99
   (Z)-but-2-ene-1,2,3-tricarboxylate + H2O -> (2S,3R)-3-hydroxybutane-1,2,3-tricarboxylate  (cytosol)

6. methylisocitrate lyase, EC 4.1.3.30
   (2S,3R)-3-hydroxybutane-1,2,3-tricarboxylate <-> Pyruvate + Succinate  (cytosol)
   Genes: WIC_RS23010 or WP_001624678.1

7. Malonyl CoA pyruvate carboxytransferase
   Malonyl-CoA + Pyruvate <-> Acetyl-CoA + Oxaloacetate  (cytosol)
   Genes: WIC_RS01835

8. S 2 Methyl 3 oxopropanoyl CoA pyruvate carboxyltransferase
   (S)-methylmalonyl-CoA(5-) + Pyruvate <-> Oxaloacetate + Propanoyl-CoA  (cytosol)
   Genes: WIC_RS01835

9. Propanoyl-CoA:acetyl-CoA C-acyltransferase
   choloyl-CoA(4-) + Propanoyl-CoA <-> 3alpha,7alpha,12alpha-trihydroxy-24-oxo-5beta-cholestan-26-oyl-CoA(4-) + CoA  (cytosol)
   Genes: WP_024180013.1 or WIC_RS22960

10. Phosphate acetyltransferase, EC 2.3.1.8
   phosphate + Propanoyl-CoA -> CoA + Propanoyl phosphate  (cytosol)
   Genes: WP_000086716.1 or WIC_RS11860

11. Propionate kinase, EC 2.7.2.1
   ADP + Propanoyl phosphate <-> ATP + Propionate  (cytosol)
   Genes: (WIC_RS11865 or WP_000095707.1 or WIC_RS07620) or (WIC_RS07620 or WP_001297162.1) or (WP_001297162.1 or WIC_RS07620)

12. Acetate Coenzyme A Ligase (ADP-Forming), EC 6.2.1.13
   ATP + CoA + Propionate -> ADP + phosphate + Propanoyl-CoA  (cytosol)
   Genes: (WIC_RS22995 or WP_000010270.1) and (WP_000078210.1 or WIC_RS02810)

13. Acetyl Coenzyme A Synthase (Propionate), EC 6.2.1.17
   ATP + CoA + Propionate -> AMP + Propanoyl-CoA + Diphosphate  (cytosol)
   Genes: WP_000010270.1 or WIC_RS22995

14. 3-Hydroxypropionate Dehydrogenase, EC 1.1.1.59
   3-hydroxypropionate + NAD+ <-> H+ + 3-oxopropanoate + NADH  (cytosol)
   Genes: WIC_RS16305

15. 3-Oxopropanoate:NADP+ oxidoreductase (decarboxylating, CoA-acetylating)
   CoA + 3-oxopropanoate + NADP+ <-> H+ + Malonyl-CoA + NADPH  (cytosol)
   Genes: WP_001625573.1 or WIC_RS06180 or WP_000799956.1

16. Acetoacetyl Coenzyme A:Acetate Coa-Transferase, EC 6.2.1.16
   Acetoacetate + ATP + CoA -> Acetoacetyl-CoA + AMP + Diphosphate  (cytosol)
   Genes: (WIC_RS14660 or WP_001295492.1) and unknown gene

17. ATP:branched-chain-fatty-acid 1-phosphotransferase
   ATP + H+ + Isobutyrate, 2-Methylpropanoate <-> 2-Methylpropanoyl phosphate + ADP  (cytosol)
   Genes: WP_001290322.1

18. Methylmalonyl-CoA mutase, EC 5.4.99.2
   Succinyl-CoA <-> (R)-methylmalonyl-CoA(5-)  (cytosol)
   Genes: WP_001625891.1 or WIC_RS08785

Genes: WIC_RS05160, WIC_RS16305, WIC_RS14660, WP_001295492.1, WIC_RS22995, WP_000010270.1, WP_000078210.1, WIC_RS02810, WP_001290322.1, WIC_RS01835, WIC_RS23000, WP_001275878.1, WIC_RS23010, WP_001624678.1, WIC_RS23005, WP_001285909.1, WIC_RS03120, WP_001625891.1, WIC_RS08785, WP_001625573.1, WIC_RS06180, WP_000799956.1, WIC_RS03400, WIC_RS20285, WIC_RS07625, WIC_RS11865, WP_000095707.1, WIC_RS07620, WP_001297162.1, WP_024180013.1, WIC_RS22960, WP_000086716.1, WIC_RS11860

Subsystem: Propanoate metabolism